One subsystem of Saccharomyces cerevisiae-M-839.6428285154682 (SandraCastilloPriego/CarveFungi), a genome-scale metabolic model of Saccharomyces cerevisiae: 3 reactions and 3 genes.
The model file names no subsystems; reactions are grouped by the subsystem or pathway that their identifiers have in BiGG, VMH, KEGG or MetaCyc, so a group may be only a fragment of its pathway.

- 3'-phosphonato-5'-adenylyl sulfate(4-) + reduced thioredoxin => adenosine 3',5'-bismonophosphate(4-) + sulfite + oxidized thioredoxin in the cytosol. adenosine 3'.5'-bisphosphate.sulfite:oxidized-thioredoxin oxidoreductase (3'-phosphoadenosine-5'-phosphosulfate -forming) (1.8.4.8), encoded by NP_015493.1.
- 5 H+ + 3 NADPH(4-) + sulfite => 3 H2O + hydrogen sulfide + 3 NADP(3-) in the cytosol. hydrogen-sulfide:NADP+ oxidoreductase (1.8.1.2), encoded by NP_116579.1.
- H2O + 3'-phosphonato-5'-adenylyl sulfate(4-) => 5'-adenylyl sulfate(2-) + phosphate in the cytosol. 3'-phospho-5'-adenylyl sulfate 3'-phosphohydrolase (3.1.3.7), encoded by NP_014577.1.

Genes: NP_116579.1, NP_015493.1, NP_014577.1

Subsystem: Sulfur metabolism